2702.527 (emmamglass/bacterialvaginosis_interactions): Starch and sucrose metabolism
Organism: Gardnerella vaginalis
13 reactions and 18 genes.
The model file names no subsystems; reactions are grouped by the subsystem or pathway that their identifiers have in BiGG, VMH, KEGG or MetaCyc, so a group may be only a fragment of its pathway.
Identifiers like now:GBF35_11770 are KEGG genes, often of other species, which seem to stand in for this genome's matching genes.

- D-Glucoside + H2O ⇌ D-Glucose + ROH in the cytosol. D-Glucoside glucohydrolase (EC 3.2.1.21), encoded by now:GBF35_11770 or noa:BKM31_32915.
- Celloheptaose + H2O ⇌ Cellohexaose + D-Glucose in the cytosol. 1,4-beta-D-Glucan glucohydrolase (EC 3.2.1.74), no gene assigned.
- Cellohexaose + H2O ⇌ Cellopentaose + ALPHA-D-GLUCOSE in the cytosol. 1,4-beta-D-Glucan glucohydrolase (EC 3.2.1.74), no gene assigned.
- Cellopentaose + H2O ⇌ Cellotetraose + ALPHA-D-GLUCOSE in the cytosol. 1,4-beta-D-Glucan glucohydrolase (EC 3.2.1.74), no gene assigned.
- Maltose + H2O ⇌ 2 ALPHA-D-GLUCOSE in the cytosol. maltose glucohydrolase (EC 3.2.1.20), encoded by ane:AN27039_2097 or bfr:BF1397 or gwc:GWCH70_0704.
- H2O + Sucrose ⇌ FRUCTOSE + ALPHA-D-GLUCOSE in the cytosol. R06088 (EC 3.2.1.20, 3.2.1.26, 3.2.1.48), encoded by ane:AN27039_2097 or bfr:BF1397 or gwc:GWCH70_0704.
- Brachiose + H2O ⇌ beta-D-Glucose + ALPHA-D-GLUCOSE in the cytosol. Isomaltose 6-alpha-D-glucanohydrolase (EC 3.2.1.10), encoded by gvh:HMPREF9231_0082.
- CELB + H2O ⇌ 2 beta-D-Glucose in the cytosol. Cellobiose Glucohydrolase (EC 3.2.1.21), encoded by now:GBF35_11770 or noa:BKM31_32915.
- beta-D-Glucose 1-phosphate + ALPHA-D-GLUCOSE → Phosphate + TRHL in the cytosol. Alpha,Alpha-Trehalose:Orthophosphate Beta-D-Glucosyltransferase (EC 2.4.1.64), encoded by tte:TTE0807.
- Maltose ⇌ TRHL in the cytosol. Maltose alpha-D-glucosylmutase (EC 5.4.99.16), encoded by gvg:HMPREF0421_20243.
- ATP + FRUCTOSE ⇌ ADP + H+ + 6-O-phosphonato-beta-D-fructofuranose in the cytosol. Hexokinase (EC 2.7.1.1, 2.7.1.4), encoded by gvh:HMPREF9231_0350.
- Amylose + Glucose-1-phosphate ⇌ Starch + Phosphate in the cytosol. 1,4-alpha-D-Glucan:orthophosphate alpha-D-glucosyltransferase (EC 2.4.1.1), encoded by gvh:HMPREF9231_1311 or ppac:PAP_09225 or gvh:HMPREF9231_0024 or gvh:HMPREF9231_0120 or gvg:HMPREF0421_21227 or gvh:HMPREF9231_0237.
- beta-D-Glucose 1-phosphate ⇌ beta-D-Glucose 6-phosphate in the cytosol. beta-D-Glucose 1-phosphate 1,6-phosphomutase (EC 5.4.2.6), encoded by mbu:Mbur_1556 or gvg:HMPREF0421_21248 or aarg:Aargi30884_05980.